L-valine degradation I in an organism or community that the file does not name
Subsystem of Core_model_1_0_0_alpha (Subasree514/Flux_Simulations), a genome-scale metabolic model of an organism or community that the file does not name. It holds 8 reactions.

- L-Valine + 2-KETOGLUTARATE <=> 2-KETO-ISOVALERATE + L-Glutamate in the mitochondrion. BRANCHED-CHAINAMINOTRANSFERVAL-RXN:Branched-chain amino acid aminotransferase (EC 2.6.1.42), no gene assigned.
- CO-A + NAD + 2-KETO-ISOVALERATE => ISOBUTYRYL-COA + CARBON-DIOXIDE + NADH in the mitochondrion. 1.2.1.25-RXN, no gene assigned.
- ISOBUTYRYL-COA [mitochondrion] + UBIQUINONE [mitochondrion innermembrane interacting with cristal space] => UBIQUINOL [mitochondrion innermembrane interacting with cristal space] + METHACRYL-COA [mitochondrion]. MEPROPCOA-FAD-RXN:2-methylacyl-CoA dehydrogenase (EC 1.3.99.12), no gene assigned.
- METHACRYL-COA + H2O => (S)-3-hydroxy-isobutanoyl-CoA in the mitochondrion. METHYLACYLYLCOA-HYDROXY-RXN:Enoyl-CoA hydratase (EC 4.2.1.17), no gene assigned.
- (S)-3-hydroxy-isobutanoyl-CoA + H2O => H+ + (S)-3-hydroxy-isobutanoate + CO-A in the mitochondrion. 3-HYDROXYISOBUTYRYL-COA-HYDROLASE-RXN:NIL (EC 3.1.2.4), no gene assigned.
- CO-A + NAD + CH3-MALONATE-S-ALD + H2O => H+ + PROPIONYL-COA + H2CO3 + NADH in the mitochondrion. RXN-11213, no gene assigned.
- (S)-3-hydroxy-isobutanoate + NAD => H+ + CH3-MALONATE-S-ALD + NADH in the mitochondrion. 3-HYDROXYISOBUTYRATE-DEHYDROGENASE-RXN:NIL (EC 1.1.1.31), no gene assigned.
- L-Valine + 2-KETOGLUTARATE <=> 2-KETO-ISOVALERATE + L-Glutamate in the plastid. BRANCHED-CHAINAMINOTRANSFERVAL-RXN:Branched-chain amino acid aminotransferase (EC 2.6.1.42), no gene assigned.